# De Novo Triacylglycerol Biosynthesis TG(14:0/22:2(13Z,16Z)/22:5(4Z,7Z,10Z,13Z,16Z)) (SMP0073061, PW074077)

Organism: Bos taurus
Category: Metabolic

## Description
A triglyceride (TG, triacylglycerol, TAG, or triacylglyceride) is an ester derived from glycerol and three fatty acids. Triglycerides are the main constituents of body fat in humans and other animals, as well as vegetable fat. They are also present in the blood to enable the bidirectional transference of adipose fat and blood glucose from the liver, and are a major component of human skin oils (Wikipedia). De novo biosynthesis of triglycerides is also known as the phosphatidic acid pathway, and it is mainly associated with the liver and adipose tissue. All membrane-localized enzymes are coloured dark green in the image. First, dihydroxyacetone phosphate (or glycerone phosphate) from glycolysis is used by the cytosolic enzyme glycerol-3-phosphate dehydrogenase [NAD(+)] to synthesize sn-glycerol 3-phosphate. Second, the mitochondrial outer membrane enzyme glycerol-3-phosphate acyltransferase esterifies an acyl-group to the sn-1 position of sn-glycerol 3-phosphate to form 1-acyl-sn-glycerol 3-phosphate (lysophosphatidic acid or LPA). The next three steps are localized to the endoplasmic reticulum membrane. The enzyme 1-acyl-sn-glycerol-3-phosphate acyltransferase converts LPA into phosphatidic acid (1,2-diacyl-sn-glycerol 3-phosphate) by esterifying an acyl-group to the sn-2 position of the glycerol backbone. Next, magnesium-dependent phosphatidate phosphatase catalyzes the conversion of phosphatidic acid into diacylglycerol. Last, the enzyme diacylglycerol O-acyltransferase synthesizes triacylglycerol from diacylglycerol and a fatty acyl-CoA.

## Proteins
Glycerol-3-phosphate dehydrogenase [NAD(+)], cytoplasmic (GPD1, Q5EA88); Dihydroxyacetone phosphate acyltransferase (GNPAT, A4IF87); Lipin 1 (LPIN1, E1BPE8); Diacylglycerol O-acyltransferase 1 (DGAT1, Q8MK44); 1-acyl-sn-glycerol-3-phosphate acyltransferase alpha (AGPAT1, Q95JH2)

## Metabolites
Coenzyme A; DG(14:0/22:2(13Z,16Z)/0:0); Dihydroxyacetone phosphate; Docosadienoyl-CoA; Glycerol 3-phosphate; Hydrogen Ion; LPA(14:0/0:0); NAD; NADH; Osbondoyl-CoA; PA(14:0/22:2(13Z,16Z)); Phosphate; TG(14:0/22:2(13Z,16Z)/22:5(4Z,7Z,10Z,13Z,16Z)); Tetradecanoyl-CoA; Water

## Reactions
1. NADH + Dihydroxyacetone phosphate + Hydrogen Ion => NAD + Glycerol 3-phosphate; catalysed by Glycerol-3-phosphate dehydrogenase [NAD(+)], cytoplasmic (GPD1)
2. Tetradecanoyl-CoA + Glycerol 3-phosphate => Coenzyme A + LPA(14:0/0:0); catalysed by Dihydroxyacetone phosphate acyltransferase (GNPAT)
3. Transport: LPA(14:0/0:0) [Mitochondrial Outer Membrane] => LPA(14:0/0:0) [Endoplasmic Reticulum Membrane]
4. LPA(14:0/0:0) + Docosadienoyl-CoA => Coenzyme A + PA(14:0/22:2(13Z,16Z)); catalysed by 1-acyl-sn-glycerol-3-phosphate acyltransferase alpha (AGPAT1)
5. Water + PA(14:0/22:2(13Z,16Z)) => Phosphate + DG(14:0/22:2(13Z,16Z)/0:0); catalysed by Lipin 1 (LPIN1)
6. Osbondoyl-CoA + DG(14:0/22:2(13Z,16Z)/0:0) => Coenzyme A + TG(14:0/22:2(13Z,16Z)/22:5(4Z,7Z,10Z,13Z,16Z)); catalysed by Diacylglycerol O-acyltransferase 1 (DGAT1)

## Linked pathways
Glycolysis via Dihydroxyacetone phosphate